Murein Recycling in an organism or community that the file does not name
Subsystem of GCF_001718855.1 (allons42/eBiota), a genome-scale metabolic model of an organism or community that the file does not name. It holds 20 reactions and 27 genes.
The model file names no subsystems; reactions are grouped by the subsystem or pathway that their identifiers have in BiGG, VMH, KEGG or MetaCyc, so a group may be only a fragment of its pathway.

1. Tetrapeptide (LalaDgluMdapDala) transport via ABC system (periplasm) (4PEPTabcpp)
   ATP [cytosol] + H2O [cytosol] + L-alanine-D-glutamate-meso-2,6-diaminoheptanedioate-D-alanine [periplasm] → L-alanine-D-glutamate-meso-2,6-diaminoheptanedioate-D-alanine [cytosol] + ADP [cytosol] + H+ [cytosol] + Phosphate [cytosol]
   Genes: (WP_042584803.1 and WP_059716321.1 and WP_059823533.1 and WP_069271755.1) or (WP_042584803.1 and WP_059716321.1 and WP_059823533.1 and WP_060120300.1 and WP_069271755.1)

2. Tetrapeptide L,D-carboxypeptidase (4PCP)
   L-alanine-D-glutamate-meso-2,6-diaminoheptanedioate-D-alanine + H2O → L-alanine-D-glutamate-meso-2,6-diaminoheptanedioate + D-Alanine  (cytosol)
   Genes: WP_042584268.1

3. UDP-N-acetylmuramate:L-alanyl-gamma-D-glutamyl-meso-diaminopimelate ligase (UM3PL)
   L-alanine-D-glutamate-meso-2,6-diaminoheptanedioate + ATP + UDP-N-acetylmuramate → ADP + H+ + Phosphate + UDP-N-acetylmuramoyl-L-alanyl-D-gamma-glutamyl-meso-2,6-diaminopimelate  (cytosol)
   Genes: WP_069269866.1

4. UDP-N-acetylmuramate:L-alanyl-gamma-D-glutamyl-meso-diaminopimelate-D-alanine ligase (UM4PL)
   L-alanine-D-glutamate-meso-2,6-diaminoheptanedioate-D-alanine + ATP + UDP-N-acetylmuramate → ADP + H+ + Phosphate + UDP-N-acetylmuramoyl-L-alanyl-D-gamma-glutamyl-meso-2,6-diaminopimelate-D-alanine  (cytosol)
   Genes: WP_069269866.1

5. UDP-N-acetylmuramoyl-L-alanyl-D-gamma-glutamyl-meso-2,6-diaminopimelate-D-alanine L,D-carboxypeptidase (UM4PCP)
   H2O + UDP-N-acetylmuramoyl-L-alanyl-D-gamma-glutamyl-meso-2,6-diaminopimelate-D-alanine → D-Alanine + UDP-N-acetylmuramoyl-L-alanyl-D-gamma-glutamyl-meso-2,6-diaminopimelate  (cytosol)
   Genes: WP_042584268.1

6. D-alanine-D-alanine dipeptidase (ALAALAD), EC 3.4.13.22
   D-Alanyl-D-alanine + H2O → 2 D-Alanine  (cytosol)
   Genes: WP_069271128.1

7. L-alanyl-gamma-glutamate epimerase (ALAGLUE), EC 5.1.1.20
   L-alanine-D-glutamate ⇌ L-alanine-L-glutamate  (cytosol)

8. L-alanyl-gamma-L-glutamate peptidase (LALGP), EC 3.4.13.18
   L-alanine-L-glutamate + H2O → L-Alanine + L-Glutamate  (cytosol)

9. Murein L,D-endopeptidase (murein3px3p) (periplasm) (MLDEP1pp)
   H2O + Two disacharide linked murein units, tripeptide crosslinked tripeptide (A2pm->A2pm) (middle of chain) → Two linked disacharide tripeptide murein units (uncrosslinked, middle of chain)  (periplasm)
   Genes: WP_059624778.1 or WP_059714903.1 or WP_059806696.1 or WP_060226569.1 or WP_069270142.1 or WP_080485655.1

10. Murein lytic transglycosylase (murein3p3p) (periplasm) (MLTGY3pp)
   Two linked disacharide tripeptide murein units (uncrosslinked, middle of chain) → 2 N-Acetyl-D-glucosamine(anhydrous)N-Acetylmuramyl-tripeptide  (periplasm)
   Genes: WP_059588018.1 or WP_060396753.1 or WP_069270717.1 or WP_069271648.1 or WP_071766911.1 or WP_080406037.1 or WP_179092004.1

11. N-Acetyl-D-glucosamine(anhydrous)N-Acetylmuramyl-tripeptide amidase (periplasm) (AGM3PApp)
   N-Acetyl-D-glucosamine(anhydrous)N-Acetylmuramyl-tripeptide + H2O → L-alanine-D-glutamate-meso-2,6-diaminoheptanedioate + N-Acetyl-D-glucosamine(anhydrous)N-Acetylmuramic acid  (periplasm)
   Genes: WP_069270491.1

12. Tripeptide (LalaDgluMdap) transport via ABC system (periplasm) (3PEPTabcpp)
   ATP [cytosol] + H2O [cytosol] + L-alanine-D-glutamate-meso-2,6-diaminoheptanedioate [periplasm] → L-alanine-D-glutamate-meso-2,6-diaminoheptanedioate [cytosol] + ADP [cytosol] + H+ [cytosol] + Phosphate [cytosol]
   Genes: WP_042584803.1 and WP_059716321.1 and WP_059823533.1 and WP_069271755.1

13. GlcNAc-anhMurNAc transport in via proton symport (periplasm) (AGMt2pp)
   N-Acetyl-D-glucosamine(anhydrous)N-Acetylmuramic acid [periplasm] + H+ [periplasm] → N-Acetyl-D-glucosamine(anhydrous)N-Acetylmuramic acid [cytosol] + H+ [cytosol]
   Genes: WP_069270624.1

14. N-Acetyl-D-glucosamine(anhydrous)N-Acetylmuramyl beta -1,4-N-acetylglucosaminidase (AGMH)
   N-Acetyl-D-glucosamine(anhydrous)N-Acetylmuramic acid + H2O → N-Acetyl-D-glucosamine + 1,6-anhydrous-N-Acetylmuramate  (cytosol)
   Genes: WP_060153281.1

15. N-acetylglucosamine kinase (ACGAMK), EC 2.7.1.59
   N-Acetyl-D-glucosamine + ATP → N-Acetyl-D-glucosamine 6-phosphate + ADP + H+  (cytosol)
   Genes: WP_059713073.1

16. 1,6-anhydrous-N-Acetylmuramate kinase (ANHMK)
   1,6-anhydrous-N-Acetylmuramate + ATP + H2O → N-acetylmuramate 6-phosphate + ADP + H+  (cytosol)
   Genes: WP_069269879.1

17. GlcNAc-anhMurNAc tripeptide transport in via proton symport (periplasm) (AGM3Pt2pp)
   N-Acetyl-D-glucosamine(anhydrous)N-Acetylmuramyl-tripeptide [periplasm] + H+ [periplasm] → N-Acetyl-D-glucosamine(anhydrous)N-Acetylmuramyl-tripeptide [cytosol] + H+ [cytosol]
   Genes: WP_069270624.1

18. N-Acetyl-D-glucosamine(anhydrous)N-Acetylmuramyl-tripeptide amidase (AGM3PA)
   N-Acetyl-D-glucosamine(anhydrous)N-Acetylmuramyl-tripeptide + H2O → L-alanine-D-glutamate-meso-2,6-diaminoheptanedioate + N-Acetyl-D-glucosamine(anhydrous)N-Acetylmuramic acid  (cytosol)
   Genes: WP_010091274.1

19. N-Acetyl-D-glucosamine(anhydrous)N-Acetylmuramyl-tripeptide beta -1,4-N-acetylglucosaminidase (AGM3PH)
   N-Acetyl-D-glucosamine(anhydrous)N-Acetylmuramyl-tripeptide + H2O → N-Acetyl-D-glucosamine + 1,6-anhydrous-N-Acetylmuramyl-tripeptide  (cytosol)
   Genes: WP_060153281.1

20. Anhydrous-N-Acetylmuramyl-tripeptide amidase (AM3PA)
   1,6-anhydrous-N-Acetylmuramyl-tripeptide + H2O → L-alanine-D-glutamate-meso-2,6-diaminoheptanedioate + 1,6-anhydrous-N-Acetylmuramate  (cytosol)
   Genes: WP_010091274.1

Genes: WP_042584803.1, WP_059716321.1, WP_059823533.1, WP_069271755.1, WP_042584268.1, WP_060120300.1, WP_059713073.1, WP_010091274.1, WP_069270491.1, WP_060153281.1, WP_069270624.1, WP_069271128.1, WP_069269879.1, WP_059624778.1, WP_059714903.1, WP_059806696.1, WP_060226569.1, WP_069270142.1, WP_080485655.1, WP_059588018.1, WP_060396753.1, WP_069270717.1, WP_069271648.1, WP_071766911.1, WP_080406037.1, WP_179092004.1, WP_069269866.1